A KEGG organism pathway
Organism: Cutibacterium acnes SK137 (Prokaryotes > Bacteria > Actinomycetota > Cutibacterium)
The steps and any description are KEGG's general ones. This genome's genes are matched to them by orthology.

## Genes
secD (HMPREF0675_4223): export membrane protein SecD [K03072]
secF (HMPREF0675_4224): export membrane protein SecF [K03074]
secE (HMPREF0675_4944): preprotein translocase, SecE subunit [K03073]
secG (HMPREF0675_3884): preprotein translocase, SecG subunit [K03075]
secY (HMPREF0675_4890): preprotein translocase, SecY subunit [K03076]
yajC (HMPREF0675_4222): preprotein translocase, YajC subunit [K03210]
HMPREF0675_5429: membrane protein insertase, YidC/Oxa1 family [K03217]
secA (HMPREF0675_4372): preprotein translocase, SecA subunit [K03070; EC 7.4.2.8]
ftsY (HMPREF0675_4500): signal recognition particle-docking protein FtsY [K03110]
ffh (HMPREF0675_4498): signal recognition particle protein [K03106; EC 3.6.5.4]
tatA (HMPREF0675_4428): twin arginine-targeting protein translocase, TatA/E family [K03116]
HMPREF0675_3710: putative twin arginine-targeting protein translocase TatB [K03117]
tatC (HMPREF0675_4427): twin arginine-targeting protein translocase TatC [K03118]

The pathway described above: Bacterial secretion system - Cutibacterium acnes SK137
KEGG pathway pak03070
Class: Environmental Information Processing > Membrane transport

Gram-negative bacteria secrete a wide range of proteins whose functions include biogenesis of organelles, such as pilli and flagella, nutrient acquisition, virulence, and efflux of drugs and other toxins. Six distinct secretion systems have been shown to mediate protein export through the inner and outer membranes of Gram-negative bacteria. These pathways are highly conserved throughout the Gram-negative bacterial species. In Gram-positive bacteria, secreted proteins are commonly translocated across the single membrane by the Sec pathway or the two-arginine (Tat) pathway.
